De Novo Triacylglycerol Biosynthesis TG(20:0/18:1(9Z)/20:4(8Z,11Z,14Z,17Z)) (SMP0019109, PW019984)

Organism: Homo sapiens
Category: Metabolite Pathway / Metabolic

Description:
A triglyceride (TG, triacylglycerol, TAG, or triacylglyceride) is an ester derived from glycerol and three fatty acids. Triglycerides are the main constituents of body fat in humans and other animals, as well as vegetable fat. They are also present in the blood to enable the bidirectional transference of adipose fat and blood glucose from the liver, and are a major component of human skin oils. (Wikipedia) De novo biosynthesis of triglycerides is also known as the phosphatidic acid pathway, and it is mainly associated with the liver and adipose tissue. All membrane-localized enzymes are coloured dark green in the image. First, dihydroxyacetone phosphate (or glycerone phosphate) from glycolysis is used by the cytosolic enzyme glycerol-3-phosphate dehydrogenase [NAD(+)] to synthesize sn-glycerol 3-phosphate. Second, the mitochondrial outer membrane enzyme glycerol-3-phosphate acyltransferase esterifies an acyl-group to the sn-1 position of sn-glycerol 3-phosphate to form 1-acyl-sn-glycerol 3-phosphate (lysophosphatidic acid or LPA). The next three steps are localized to the endoplasmic reticulum membrane. The enzyme 1-acyl-sn-glycerol-3-phosphate acyltransferase converts LPA into phosphatidic acid (1,2-diacyl-sn-glycerol 3-phosphate) by esterifying an acyl-group to the sn-2 position of the glycerol backbone. Next, magnesium-dependent phosphatidate phosphatase catalyzes the conversion of phosphatidic acid into diacylglycerol. Last, the enzyme diacylglycerol O-acyltransferase synthesizes triacylglycerol from diacylglycerol and a fatty acyl-CoA.

Steps:
1. NADH + Dihydroxyacetone phosphate + Hydrogen Ion => NAD + Glycerol 3-phosphate; catalyst: Glycerol-3-phosphate dehydrogenase [NAD(+)], cytoplasmic (GPD1)
2. Eicosanoyl-CoA + Glycerol 3-phosphate => Coenzyme A + LPA(20:0/0:0); catalyst: Glycerol-3-phosphate acyltransferase 1, mitochondrial (GPAM)
3. LPA(20:0/0:0) + Oleoyl-CoA => Coenzyme A + PA(20:0/18:1(9Z)); catalyst: 1-acyl-sn-glycerol-3-phosphate acyltransferase alpha (AGPAT1)
4. Water + PA(20:0/18:1(9Z)) => DG(20:0/18:1(9Z)/0:0) + Phosphate; catalyst: Phosphatidate phosphatase LPIN1 (LPIN1)
5. DG(20:0/18:1(9Z)/0:0) + Eicosatetraenoyl-CoA => Coenzyme A + TG(20:0/18:1(9Z)/20:4(8Z,11Z,14Z,17Z)); catalyst: Diacylglycerol O-acyltransferase 1 (DGAT1)

Linked pathways:
Glycolysis via Dihydroxyacetone phosphate

Proteins:
Glycerol-3-phosphate acyltransferase 1, mitochondrial (GPAM, Q9HCL2); Glycerol-3-phosphate dehydrogenase [NAD(+)], cytoplasmic (GPD1, P21695); 1-acyl-sn-glycerol-3-phosphate acyltransferase alpha (AGPAT1, Q99943); Diacylglycerol O-acyltransferase 1 (DGAT1, O75907); Phosphatidate phosphatase LPIN1 (LPIN1, Q14693)

Metabolites:
Coenzyme A; DG(20:0/18:1(9Z)/0:0); Dihydroxyacetone phosphate; Eicosanoyl-CoA; Eicosatetraenoyl-CoA; Glycerol 3-phosphate; Hydrogen Ion; LPA(20:0/0:0); NAD; NADH; Oleoyl-CoA; PA(20:0/18:1(9Z)); Phosphate; TG(20:0/18:1(9Z)/20:4(8Z,11Z,14Z,17Z)); Water

References:
PMID 18238778, PMID 21873652, PMID 16214399, PMID 8944226, PMID 24549054, PMID 7772607, PMID 14702039, PMID 17974005